Unassigned in Escherichia coli 83972
Subsystem of AGORA2 Escherichia coli 83972, a genome-scale metabolic model of Escherichia coli 83972, version 2.01. It holds 5 reactions and 8 genes.

- ATP + proton + Propionate => Propinol adenylate + Diphosphate in the cytosol. Propanoate:CoA ligase (AMP-forming) irreversible, encoded by HMPREF0358_RS15035 or WP_000078223.1.
- Propinol adenylate + Coenzyme A <=> AMP + proton + Propanoyl-CoA in the cytosol. Propinol Adenylate:Coa Ligase (AMP-Forming) Ec:6.2.1.17 Ec:6.2.1.1, encoded by HMPREF0358_RS15035 or WP_000078223.1.
- ATP + D-glycerate => 3-Phospho-D-glycerate + ADP + proton in the cytosol. ATP:(R)-Glycerate 3-Phosphotransferase Ec:2.7.1.31, encoded by (HMPREF0358_RS12240 or WP_001304820.1) or (HMPREF0358_RS21560 or WP_001443142.1 or HMPREF0358_RS03725).
- Isocitrate + Nicotinamide adenine dinucleotide phosphate <=> oxalatosuccinate(3-) + proton + Nicotinamide adenine dinucleotide phosphate - reduced in the cytosol. Isocitrate:NADP+ Oxidoreductase (Decarboxylating) Ec:1.1.1.42, encoded by HMPREF0358_RS19055.
- oxalatosuccinate(3-) + proton => 2-Oxoglutarate + Carbon dioxide in the cytosol. Oxalosuccinate:NADP+ Oxidoreductase (Decarboxylating) Ec:1.1.1.42, encoded by HMPREF0358_RS19055.

Genes: HMPREF0358_RS19055, HMPREF0358_RS15035, WP_000078223.1, HMPREF0358_RS12240, WP_001304820.1, HMPREF0358_RS21560, WP_001443142.1, HMPREF0358_RS03725